Pathway: Propanoate metabolism - Rathayibacter toxicus 70137
KEGG pathway rtx00640
Organism: Rathayibacter toxicus 70137 (Prokaryotes > Bacteria > Actinomycetota > Rathayibacter)
Genes are placed on KEGG's reference pathway by orthology. The organism may not use every step.
Class: Metabolism > Carbohydrate metabolism

Reactions:
- Propanoyl-CoA => (S)-Methylmalonyl-CoA. ATP + Propanoyl-CoA + HCO3- <=> ADP + Orthophosphate + (S)-Methylmalonyl-CoA (R01859, EC 6.4.1.3). Catalysed by acetyl-CoA/propionyl-CoA/long-chain acyl-CoA carboxylase, biotin carboxylase, biotin carboxyl carrier protein: TI83_08935; propionyl-CoA/long-chain acyl-CoA carboxylase carboxyl transferase subunit: TI83_08910.
- Propanoyl-CoA <=> Propionyladenylate. Propionyladenylate + CoA <=> AMP + Propanoyl-CoA (R00926, EC 6.2.1.1). Catalysed by acetyl-CoA synthetase: TI83_09375, TI83_01170.
- Propionyladenylate <=> Propanoate. ATP + Propanoate <=> Diphosphate + Propionyladenylate (R01354, EC 6.2.1.1). Catalysed by acetyl-CoA synthetase: TI83_09375, TI83_01170.
- Thiamin diphosphate + 2-Oxobutanoate => 2-(alpha-Hydroxypropyl)thiamine diphosphate. 2-Oxobutanoate + Thiamin diphosphate <=> 2-(alpha-Hydroxypropyl)thiamine diphosphate + CO2 (R10996, EC 1.2.4.4). Catalysed by 2-oxoisovalerate dehydrogenase E1 component subunit alpha: TI83_01585; 2-oxoisovalerate dehydrogenase E1 component subunit beta: TI83_04745, TI83_01590.
- 2-(alpha-Hydroxypropyl)thiamine diphosphate + Enzyme N6-(lipoyl)lysine <=> Enzyme N6-(S-propyldihydrolipoyl)lysine + Thiamin diphosphate (R10997, EC 1.2.4.4). Catalysed by 2-oxoisovalerate dehydrogenase E1 component subunit alpha: TI83_01585; 2-oxoisovalerate dehydrogenase E1 component subunit beta: TI83_04745, TI83_01590.
- Enzyme N6-(S-propyldihydrolipoyl)lysine => Enzyme N6-(dihydrolipoyl)lysine + Propanoyl-CoA. Propanoyl-CoA + Enzyme N6-(dihydrolipoyl)lysine <=> CoA + Enzyme N6-(S-propyldihydrolipoyl)lysine (R10998, EC 2.3.1.168). Catalysed by 2-oxoisovalerate dehydrogenase E2 component (dihydrolipoyl transacylase): TI83_01595.
- Enzyme N6-(dihydrolipoyl)lysine => Enzyme N6-(lipoyl)lysine. Enzyme N6-(dihydrolipoyl)lysine + NAD+ <=> Enzyme N6-(lipoyl)lysine + NADH + H+ (R07618, EC 1.8.1.4). Catalysed by dihydrolipoyl dehydrogenase: TI83_00490.
- Propanoate <=> Propanoyl phosphate. ATP + Propanoate <=> ADP + Propanoyl phosphate (R01353, EC 2.7.2.1). Catalysed by acetate kinase: TI83_09460.
- beta-Alanine <=> 3-Oxopropanoate. beta-Alanine + 2-Oxoglutarate <=> 3-Oxopropanoate + L-Glutamate (R00908, EC 2.6.1.19). Catalysed by 4-aminobutyrate aminotransferase / (S)-3-amino-2-methylpropionate transaminase / 5-aminovalerate transaminase: TI83_07835, TI83_07845.
- Acetyl-CoA => Malonyl-CoA. ATP + Acetyl-CoA + HCO3- <=> ADP + Orthophosphate + Malonyl-CoA (R00742, EC 6.4.1.2). Catalysed by acetyl-CoA/propionyl-CoA/long-chain acyl-CoA carboxylase, biotin carboxylase, biotin carboxyl carrier protein: TI83_08935.
- Succinate <=> Succinyl-CoA. ATP + Succinate + CoA <=> ADP + Orthophosphate + Succinyl-CoA (R00405, EC 6.2.1.5). Catalysed by succinyl-CoA synthetase alpha subunit: TI83_03080; succinyl-CoA synthetase beta subunit: TI83_03075.
